One subsystem of KBase model GCF_000024385.1, a genome-scale metabolic model of Thermomonospora curvata DSM 43183: 3 reactions and 4 genes.
The model file names no subsystems; reactions are grouped by the subsystem or pathway that their identifiers have in BiGG, VMH, KEGG or MetaCyc, so a group may be only a fragment of its pathway.

1. AMP,sulfite:thioredoxin-disulfide oxidoreductase(adenosine-5'-phosphosulfate-forming), EC 1.8.4.10
   APS + trdrd → AMP + H+ + Sulfite + trdox  (cytosol)
   Genes: TCUR_RS08830

2. adenosine 3',5'-bisphosphate,sulfite:oxidized-thioredoxin oxidoreductase (3'-phosphoadenosine-5'-phosphosulfate -forming), EC 1.8.4.8
   3-phosphoadenylylsulfate + trdrd → Adenosine 3-5-bisphosphate + H+ + Sulfite + trdox  (cytosol)
   Genes: TCUR_RS08830

3. FMNH2-dependent monooxygenase (methanesulfonate), EC 1.14.14.34
   O2 + FMNH2 + methanesulfonate → H2O + FMN + Formaldehyde + H+ + Sulfite  (cytosol)
   Genes: TCUR_RS06805 and TCUR_RS02285 and TCUR_RS21645

Subsystem: Sulfur metabolism